Pathway: Carbon metabolism - Bacillus anthracis Sterne
KEGG pathway bat01200
Organism: Bacillus anthracis Sterne (Prokaryotes > Bacteria > Bacilli > Bacillus)
Genes are placed on KEGG's reference pathway by orthology. The organism may not use every step.
Class: Pathway map

Pentose phosphate pathway (Pentose phosphate cycle) (module M00004, complete in this genome)
1. beta-D-Glucose 6-phosphate => D-Glucono-1,5-lactone 6-phosphate. beta-D-Glucose 6-phosphate + NADP+ <=> D-Glucono-1,5-lactone 6-phosphate + NADPH + H+ (R02736, EC 1.1.1.363, 1.1.1.49). Catalysed by glucose-6-phosphate 1-dehydrogenase: BAS3182. Alternatively: beta-D-Glucose 6-phosphate + NAD+ <=> D-Glucono-1,5-lactone 6-phosphate + NADH + H+ (R10907, EC 1.1.1.363). Catalysed by glucose-6-phosphate 1-dehydrogenase: BAS3182.
2. D-Glucono-1,5-lactone 6-phosphate => 6-Phospho-D-gluconate. D-Glucono-1,5-lactone 6-phosphate + H2O <=> 6-Phospho-D-gluconate (R02035, EC 3.1.1.31). Catalysed by 6-phosphogluconolactonase: BAS3176.
3. 6-Phospho-D-gluconate => D-Ribulose 5-phosphate. 6-Phospho-D-gluconate + NADP+ <=> D-Ribulose 5-phosphate + CO2 + NADPH + H+ (R01528, EC 1.1.1.44). Catalysed by 6-phosphogluconate dehydrogenase: BAS0166, BAS3180. Alternatively: 6-Phospho-D-gluconate + NAD+ <=> D-Ribulose 5-phosphate + CO2 + NADH + H+ (R10221, EC 1.1.1.343). Catalysed by 6-phosphogluconate dehydrogenase: BAS0166, BAS3180.
4. D-Ribulose 5-phosphate <=> D-Xylulose 5-phosphate (R01529, EC 5.1.3.1). Catalysed by ribulose-phosphate 3-epimerase: BAS3711.
5. From the product of step 3: D-Ribulose 5-phosphate <=> D-Ribose 5-phosphate. D-Ribose 5-phosphate <=> D-Ribulose 5-phosphate (R01056, EC 5.3.1.6). Catalysed by ribose 5-phosphate isomerase A: BAS2602; ribose 5-phosphate isomerase B: BAS5167.
6. D-Ribose 5-phosphate + D-Xylulose 5-phosphate <=> Sedoheptulose 7-phosphate + D-Glyceraldehyde 3-phosphate. Sedoheptulose 7-phosphate + D-Glyceraldehyde 3-phosphate <=> D-Ribose 5-phosphate + D-Xylulose 5-phosphate (R01641, EC 2.2.1.1). Catalysed by transketolase: BAS3181, BAS3470.
7. Sedoheptulose 7-phosphate + D-Glyceraldehyde 3-phosphate <=> D-Erythrose 4-phosphate + D-Fructose 6-phosphate (R08575, EC 2.2.1.2). Catalysed by transaldolase: BAS0637, BAS3179.
8. D-Erythrose 4-phosphate + D-Xylulose 5-phosphate <=> D-Fructose 6-phosphate + D-Glyceraldehyde 3-phosphate. D-Fructose 6-phosphate + D-Glyceraldehyde 3-phosphate <=> D-Erythrose 4-phosphate + D-Xylulose 5-phosphate (R01067, EC 2.2.1.1). Catalysed by transketolase: BAS3181, BAS3470.
9. D-Fructose 6-phosphate <=> alpha-D-Glucose 6-phosphate. alpha-D-Glucose 6-phosphate <=> D-Fructose 6-phosphate (R13199, EC 5.3.1.9). Catalysed by glucose-6-phosphate isomerase: BAS4767.
10. alpha-D-Glucose 6-phosphate <=> beta-D-Glucose 6-phosphate (R02739, EC 5.3.1.9). Catalysed by glucose-6-phosphate isomerase: BAS4767.

Glycolysis (Embden-Meyerhof pathway), glucose => pyruvate (module M00001, complete in this genome)
1. alpha-D-Glucose => alpha-D-Glucose 6-phosphate. ATP + alpha-D-Glucose <=> ADP + alpha-D-Glucose 6-phosphate (R01786, EC 2.7.1.2). Catalysed by glucokinase: BAS4165.
2. alpha-D-Glucose 6-phosphate <=> D-Fructose 6-phosphate. Reaction R13199 (BAS4767), as in step 9 of module M00004.
3. D-Fructose 6-phosphate => D-Fructose 1,6-bisphosphate. ATP + D-Fructose 6-phosphate <=> ADP + D-Fructose 1,6-bisphosphate (R00756, EC 2.7.1.11). Catalysed by 6-phosphofructokinase 1: BAS4493.
4. D-Fructose 1,6-bisphosphate <=> Glycerone phosphate + D-Glyceraldehyde 3-phosphate (R01068, EC 4.1.2.13). Catalysed by fructose-bisphosphate aldolase, class II: BAS2337, BAS5184.
5. Glycerone phosphate <=> D-Glyceraldehyde 3-phosphate. D-Glyceraldehyde 3-phosphate <=> Glycerone phosphate (R01015, EC 5.3.1.1). Catalysed by triosephosphate isomerase (TIM): BAS4987.
6. D-Glyceraldehyde 3-phosphate <=> 3-Phospho-D-glyceroyl phosphate. D-Glyceraldehyde 3-phosphate + Orthophosphate + NAD+ <=> 3-Phospho-D-glyceroyl phosphate + NADH + H+ (R01061, EC 1.2.1.12, 1.2.1.59). Catalysed by glyceraldehyde 3-phosphate dehydrogenase (phosphorylating): BAS4989; glyceraldehyde-3-phosphate dehydrogenase (NAD(P)+) (phosphorylating): BAS4478. Alternatively: D-Glyceraldehyde 3-phosphate + Orthophosphate + NADP+ <=> 3-Phospho-D-glyceroyl phosphate + NADPH + H+ (R01063, EC 1.2.1.59). Catalysed by glyceraldehyde-3-phosphate dehydrogenase (NAD(P)+) (phosphorylating): BAS4478.
7. 3-Phospho-D-glyceroyl phosphate <=> 3-Phospho-D-glycerate. ATP + 3-Phospho-D-glycerate <=> ADP + 3-Phospho-D-glyceroyl phosphate (R01512, EC 2.7.2.3). Catalysed by phosphoglycerate kinase: BAS4988.
8. 3-Phospho-D-glycerate <=> 2-Phospho-D-glycerate. 2-Phospho-D-glycerate <=> 3-Phospho-D-glycerate (R01518, EC 5.4.2.11, 5.4.2.12). Catalysed by 2,3-bisphosphoglycerate-dependent phosphoglycerate mutase: BAS1619, BAS1929, BAS2313, BAS3591, BAS4837; 2,3-bisphosphoglycerate-independent phosphoglycerate mutase: BAS4986.
9. 2-Phospho-D-glycerate <=> Phosphoenolpyruvate. 2-Phospho-D-glycerate <=> Phosphoenolpyruvate + H2O (R00658, EC 4.2.1.11). Catalysed by enolase 1/2/3: BAS4985.
10. Phosphoenolpyruvate => Pyruvate. ATP + Pyruvate <=> ADP + Phosphoenolpyruvate (R00200, EC 2.7.1.40). Catalysed by pyruvate kinase: BAS3136, BAS4492.

Citrate cycle (TCA cycle, Krebs cycle) (module M00009, complete in this genome)
1. Acetyl-CoA + Oxaloacetate <=> Citrate. Citrate + CoA <=> Acetyl-CoA + H2O + Oxaloacetate (R00351, EC 2.3.3.1, 2.3.3.5). Catalysed by citrate synthase: BAS2188, BAS4488.
2. Citrate => Isocitrate. Citrate <=> cis-Aconitate + H2O (R01325, EC 4.2.1.3). Catalysed by aconitate hydratase: BAS3408. Then: Isocitrate <=> cis-Aconitate + H2O (R01900, EC 4.2.1.3). Catalysed by aconitate hydratase: BAS3408. Alternatively: Citrate <=> Isocitrate (R01324, EC 4.2.1.3). Catalysed by aconitate hydratase: BAS3408.
3. Isocitrate => 2-Oxoglutarate. Isocitrate + NADP+ <=> Oxalosuccinate + NADPH + H+ (R01899, EC 1.1.1.42). Catalysed by isocitrate dehydrogenase: BAS4487. Then: Oxalosuccinate <=> 2-Oxoglutarate + CO2 (R00268, EC 1.1.1.42). Catalysed by isocitrate dehydrogenase: BAS4487. Alternatively: Isocitrate + NADP+ <=> 2-Oxoglutarate + CO2 + NADPH + H+ (R00267, EC 1.1.1.42). Catalysed by isocitrate dehydrogenase: BAS4487.
4. 2-Oxoglutarate + Enzyme N6-(lipoyl)lysine => [Dihydrolipoyllysine-residue succinyltransferase] S-succinyldihydrolipoyllysine. 2-Oxoglutarate + Thiamin diphosphate <=> 3-Carboxy-1-hydroxypropyl-ThPP + CO2 (R00621, EC 1.2.4.2). Catalysed by 2-oxoglutarate dehydrogenase E1 component: BAS1177. Then: 3-Carboxy-1-hydroxypropyl-ThPP + Enzyme N6-(lipoyl)lysine <=> [Dihydrolipoyllysine-residue succinyltransferase] S-succinyldihydrolipoyllysine + Thiamin diphosphate (R03316, EC 1.2.4.2). Catalysed by 2-oxoglutarate dehydrogenase E1 component: BAS1177. Alternatively: 2-Oxoglutarate + Enzyme N6-(lipoyl)lysine <=> [Dihydrolipoyllysine-residue succinyltransferase] S-succinyldihydrolipoyllysine + CO2 (R01700, EC 1.2.4.2). Catalysed by 2-oxoglutarate dehydrogenase E1 component: BAS1177.
5. [Dihydrolipoyllysine-residue succinyltransferase] S-succinyldihydrolipoyllysine => Succinyl-CoA + Enzyme N6-(dihydrolipoyl)lysine. Succinyl-CoA + Enzyme N6-(dihydrolipoyl)lysine <=> CoA + [Dihydrolipoyllysine-residue succinyltransferase] S-succinyldihydrolipoyllysine (R02570, EC 2.3.1.61). Catalysed by 2-oxoglutarate dehydrogenase E2 component (dihydrolipoamide succinyltransferase): BAS1176.
6. Enzyme N6-(dihydrolipoyl)lysine => Enzyme N6-(lipoyl)lysine. Enzyme N6-(dihydrolipoyl)lysine + NAD+ <=> Enzyme N6-(lipoyl)lysine + NADH + H+ (R07618, EC 1.8.1.4). Catalysed by dihydrolipoyl dehydrogenase: BAS2585, BAS3880, BAS4068.
Alternative to steps 4-5: 2-Oxoglutarate <=> Succinyl-CoA. 2 Reduced ferredoxin + Succinyl-CoA + CO2 + 2 H+ <=> 2 Oxidized ferredoxin + 2-Oxoglutarate + CoA (R01197, EC 1.2.7.11, 1.2.7.3). Catalysed by 2-oxoglutarate/2-oxoacid ferredoxin oxidoreductase subunit alpha: BAS3623; 2-oxoglutarate/2-oxoacid ferredoxin oxidoreductase subunit beta: BAS3622.
7. Succinyl-CoA <=> Succinate. ATP + Succinate + CoA <=> ADP + Orthophosphate + Succinyl-CoA (R00405, EC 6.2.1.5). Catalysed by succinyl-CoA synthetase alpha subunit: BAS3686; succinyl-CoA synthetase beta subunit: BAS3687. Alternatively: Succinyl-CoA + Acetate <=> Acetyl-CoA + Succinate (R10343, EC 2.8.3.18). Catalysed by succinyl-CoA:acetate CoA-transferase: BAS1726.
8. Succinate <=> Fumarate. Quinone + Succinate <=> Hydroquinone + Fumarate (R02164, EC 1.3.5.1). Catalysed by succinate dehydrogenase flavoprotein subunit: BAS4413; succinate dehydrogenase iron-sulfur subunit: BAS4412; succinate dehydrogenase cytochrome b subunit: BAS4414.
9. Fumarate <=> (S)-Malate. (S)-Malate <=> Fumarate + H2O (R01082, EC 4.2.1.2). Catalysed by fumarate hydratase, class I: BAS0410; fumarate hydratase, class II: BAS1637.
10. (S)-Malate => Oxaloacetate. (S)-Malate + NAD+ <=> Oxaloacetate + NADH + H+ (R00342, EC 1.1.1.37). Catalysed by malate dehydrogenase: BAS4486. Alternatively: (S)-Malate + Quinone <=> Oxaloacetate + Hydroquinone (R00361, EC 1.1.5.4). Catalysed by malate dehydrogenase (quinone): BAS2762.

Methylcitrate cycle (module M00982, complete in this genome)
1. Oxaloacetate + Propanoyl-CoA <=> 2-Methylcitrate. 2-Methylcitrate + CoA <=> Propanoyl-CoA + Oxaloacetate + H2O (R00931, EC 2.3.3.5). Catalysed by 2-methylcitrate synthase: BAS4488.
2. 2-Methylcitrate => 2-Methyl-trans-aconitate. Reaction R11263. No gene is listed for this step.
3. 2-Methyl-trans-aconitate => (Z)-But-2-ene-1,2,3-tricarboxylate. Reaction R11264. No gene is listed for this step.
Alternative to steps 2-3: 2-Methylcitrate => (Z)-But-2-ene-1,2,3-tricarboxylate. 2-Methylcitrate <=> (Z)-But-2-ene-1,2,3-tricarboxylate + H2O (R04424, EC 4.2.1.79). Catalysed by 2-methylcitrate dehydratase: BAS2189.
4. (Z)-But-2-ene-1,2,3-tricarboxylate <=> (2S,3R)-3-Hydroxybutane-1,2,3-tricarboxylate. (2S,3R)-3-Hydroxybutane-1,2,3-tricarboxylate <=> (Z)-But-2-ene-1,2,3-tricarboxylate + H2O (R04425, EC 4.2.1.99). Catalysed by aconitate hydratase A / 2-methylisocitrate dehydratase: BAS3408.
5. (2S,3R)-3-Hydroxybutane-1,2,3-tricarboxylate <=> Succinate. (2S,3R)-3-Hydroxybutane-1,2,3-tricarboxylate <=> Pyruvate + Succinate (R00409, EC 4.1.3.30). Catalysed by isocitrate/methylisocitrate lyase: BAS1052; methylisocitrate lyase: BAS2190.
6. Succinate <=> Fumarate. Reaction R02164 (BAS4413, BAS4412, BAS4414), as in step 8 of module M00009.
7. Fumarate <=> (S)-Malate. Reaction R01082 (BAS0410, BAS1637), as in step 9 of module M00009.
8. (S)-Malate => Oxaloacetate. Reaction R00342 (BAS4486), as in step 10 of module M00009. Alternatively: Reaction R00361 (BAS2762), as in step 10 of module M00009.

Glyoxylate cycle (module M00012, complete in this genome)
1. Acetyl-CoA + Oxaloacetate <=> Citrate. Reaction R00351 (BAS2188, BAS4488), as in step 1 of module M00009.
2. Citrate => cis-Aconitate. Reaction R01325 (BAS3408), as in step 2 of module M00009.
3. cis-Aconitate => Isocitrate. Reaction R01900 (BAS3408), as in step 2 of module M00009.
4. Isocitrate => Glyoxylate. Isocitrate <=> Succinate + Glyoxylate (R00479, EC 4.1.3.1). Catalysed by isocitrate/methylisocitrate lyase: BAS1052.
5. Acetyl-CoA + Glyoxylate <=> (S)-Malate. (S)-Malate + CoA <=> Acetyl-CoA + H2O + Glyoxylate (R00472, EC 2.3.3.9). Catalysed by malate synthase: BAS1051.
6. (S)-Malate <=> Oxaloacetate. Reaction R00342 (BAS4486), as in step 10 of module M00009.

Glycine cleavage system (module M00621, complete in this genome)
1. Glycine + Lipoylprotein <=> [Protein]-S8-aminomethyldihydrolipoyllysine + CO2 (R03425, EC 1.4.4.2). Catalysed by glycine cleavage system P protein (glycine dehydrogenase) subunit 1: BAS4130; glycine cleavage system P protein (glycine dehydrogenase) subunit 2: BAS4129.
2. [Protein]-S8-aminomethyldihydrolipoyllysine + Tetrahydrofolate <=> Dihydrolipoylprotein + 5,10-Methylenetetrahydrofolate + Ammonia (R04125, EC 2.1.2.10). Catalysed by glycine cleavage system T protein (aminomethyltransferase): BAS4131.
3. Dihydrolipoylprotein => Lipoylprotein. Dihydrolipoylprotein + NAD+ <=> Lipoylprotein + NADH + H+ (R03815, EC 1.8.1.4). Catalysed by dihydrolipoyl dehydrogenase: BAS2585, BAS3880, BAS4068.
4. From the substrate of step 2: Glycine + Tetrahydrofolate => Ammonia + 5,10-Methylenetetrahydrofolate. Glycine + Tetrahydrofolate + NAD+ <=> 5,10-Methylenetetrahydrofolate + Ammonia + CO2 + NADH + H+ (R01221, EC 1.4.1.27). Catalysed by glycine cleavage system P protein (glycine dehydrogenase) subunit 1: BAS4130; glycine cleavage system P protein (glycine dehydrogenase) subunit 2: BAS4129; dihydrolipoyl dehydrogenase: BAS2585, BAS3880, BAS4068; glycine cleavage system T protein (aminomethyltransferase): BAS4131; glycine cleavage system H protein: BAS4859.

Cysteine biosynthesis, serine => cysteine (module M00021, complete in this genome)
1. L-Serine => O-Acetyl-L-serine. L-Serine + Acetyl-CoA <=> O-Acetyl-L-serine + CoA (R00586, EC 2.3.1.30). Catalysed by serine O-acetyltransferase: BAS0088.
2. O-Acetyl-L-serine + Hydrogen sulfide => L-Cysteine. O-Acetyl-L-serine + Hydrogen sulfide <=> L-Cysteine + Acetate (R00897, EC 2.5.1.47). Catalysed by cysteine synthase: BAS0067, BAS1697.

Phosphate acetyltransferase-acetate kinase pathway, acetyl-CoA => acetate (module M00579, complete in this genome)
1. Acetyl-CoA <=> Acetyl phosphate. Acetyl-CoA + Orthophosphate <=> CoA + Acetyl phosphate (R00230, EC 2.3.1.8). Catalysed by phosphate acetyltransferase: BAS5238.
2. Acetyl phosphate <=> Acetate. ATP + Acetate <=> ADP + Acetyl phosphate (R00315, EC 2.7.2.1). Catalysed by acetate kinase: BAS4535.

Reductive pentose phosphate cycle (Calvin cycle) (module M00165, partly present)
1. CO2 + D-Ribulose 1,5-bisphosphate => 3-Phospho-D-glycerate. Reaction R00024. No gene is listed for this step.
2. 3-Phospho-D-glycerate <=> 3-Phospho-D-glyceroyl phosphate. Reaction R01512 (BAS4988), as in step 7 of module M00001.
3. 3-Phospho-D-glyceroyl phosphate <=> D-Glyceraldehyde 3-phosphate. Reaction R01061 (BAS4989, BAS4478), as in step 6 of module M00001. Alternatively: Reaction R01063 (BAS4478), as in step 6 of module M00001.
4. D-Glyceraldehyde 3-phosphate <=> Glycerone phosphate. Reaction R01015 (BAS4987), as in step 5 of module M00001.
5. D-Glyceraldehyde 3-phosphate + Glycerone phosphate <=> D-Fructose 1,6-bisphosphate. Reaction R01068 (BAS2337, BAS5184), as in step 4 of module M00001.
6. D-Fructose 1,6-bisphosphate => D-Fructose 6-phosphate. D-Fructose 1,6-bisphosphate + H2O <=> D-Fructose 6-phosphate + Orthophosphate (R00762, EC 3.1.3.11). Catalysed by fructose-1,6-bisphosphatase II: BAS4830, BAS5182.
7. D-Fructose 6-phosphate + D-Glyceraldehyde 3-phosphate <=> D-Erythrose 4-phosphate + D-Xylulose 5-phosphate. Reaction R01067 (BAS3181, BAS3470), as in step 8 of module M00004.
8. D-Erythrose 4-phosphate + Glycerone phosphate => Sedoheptulose 1,7-bisphosphate. Sedoheptulose 1,7-bisphosphate <=> Glycerone phosphate + D-Erythrose 4-phosphate (R01829, EC 4.1.2.13). Catalysed by fructose-bisphosphate aldolase, class II: BAS2337, BAS5184.
9. From the product of step 7: D-Erythrose 4-phosphate + D-Fructose 6-phosphate <=> Sedoheptulose 7-phosphate + D-Glyceraldehyde 3-phosphate. Reaction R08575 (BAS0637, BAS3179), as in step 7 of module M00004.
10. From the product of step 8: Sedoheptulose 1,7-bisphosphate => Sedoheptulose 7-phosphate. Reaction R01845. No gene is listed for this step.
11. Sedoheptulose 7-phosphate + D-Glyceraldehyde 3-phosphate <=> D-Ribose 5-phosphate + D-Xylulose 5-phosphate. Reaction R01641 (BAS3181, BAS3470), as in step 6 of module M00004.
12. D-Ribose 5-phosphate <=> D-Ribulose 5-phosphate. Reaction R01056 (BAS2602, BAS5167), as in step 5 of module M00004.
13. From the product of step 11: D-Xylulose 5-phosphate <=> D-Ribulose 5-phosphate. Reaction R01529 (BAS3711), as in step 4 of module M00004.
14. D-Ribulose 5-phosphate => D-Ribulose 1,5-bisphosphate. Reaction R01523. No gene is listed for this step.

Reductive citrate cycle (Arnon-Buchanan cycle) (module M00173, partly present)
1. Acetyl-CoA <=> Pyruvate. 2 Reduced ferredoxin + Acetyl-CoA + CO2 + 2 H+ <=> 2 Oxidized ferredoxin + Pyruvate + CoA (R01196, EC 1.2.7.11). Catalysed by 2-oxoglutarate/2-oxoacid ferredoxin oxidoreductase subunit alpha: BAS3623; 2-oxoglutarate/2-oxoacid ferredoxin oxidoreductase subunit beta: BAS3622.
2. Pyruvate => Phosphoenolpyruvate. Reaction R00199 or R00206. No gene is listed for this step.
3. Phosphoenolpyruvate => Oxaloacetate. Reaction R00345. No gene is listed for this step.
Alternative to steps 2-3: Pyruvate => Oxaloacetate. ATP + Pyruvate + HCO3- <=> ADP + Orthophosphate + Oxaloacetate (R00344, EC 6.4.1.1). Catalysed by pyruvate carboxylase: BAS3859.
4. Oxaloacetate <=> (S)-Malate. Reaction R00342 (BAS4486), as in step 10 of module M00009.
5. (S)-Malate <=> Fumarate. Reaction R01082 (BAS0410, BAS1637), as in step 9 of module M00009.
6. Fumarate <=> Succinate. Reaction R02164 (BAS4413, BAS4412, BAS4414), as in step 8 of module M00009.
7. Succinate <=> Succinyl-CoA. Reaction R00405 (BAS3686, BAS3687), as in step 7 of module M00009.
8. Succinyl-CoA <=> 2-Oxoglutarate. Reaction R01197 (BAS3623, BAS3622), as in the alternative to steps 4-5 of module M00009.
9. 2-Oxoglutarate <=> Isocitrate. Reaction R00267 (BAS4487), as in step 3 of module M00009.
10. Isocitrate => cis-Aconitate. Reaction R01900 (BAS3408), as in step 2 of module M00009.
11. cis-Aconitate => Citrate. Reaction R01325 (BAS3408), as in step 2 of module M00009.
12. Citrate => (3S)-Citryl-CoA. Reaction R01322. No gene is listed for this step.
13. (3S)-Citryl-CoA => Oxaloacetate + Acetyl-CoA. Reaction R00354. No gene is listed for this step.

Serine biosynthesis, glycerate-3P => serine (module M00020, partly present)
1. 3-Phospho-D-glycerate => 3-Phosphonooxypyruvate. 3-Phospho-D-glycerate + NAD+ <=> 3-Phosphonooxypyruvate + NADH + H+ (R01513, EC 1.1.1.95). Catalysed by D-3-phosphoglycerate dehydrogenase / 2-oxoglutarate reductase: BAS3078.
2. 3-Phosphonooxypyruvate => O-Phospho-L-serine. O-Phospho-L-serine + 2-Oxoglutarate <=> 3-Phosphonooxypyruvate + L-Glutamate (R04173, EC 2.6.1.52). Catalysed by phosphoserine aminotransferase: BAS3079.
3. O-Phospho-L-serine => L-Serine. Reaction R00582. No gene is listed for this step.

Further reactions
Acetyl-CoA => Malonyl-CoA. ATP + Acetyl-CoA + HCO3- <=> ADP + Orthophosphate + Malonyl-CoA (R00742, EC 6.4.1.2). Catalysed by acetyl-CoA carboxylase, biotin carboxylase subunit: BAS2370, BAS4088; acetyl-CoA carboxylase carboxyl transferase subunit alpha: BAS4494; acetyl-CoA carboxylase carboxyl transferase subunit beta: BAS4495; acetyl-CoA carboxylase biotin carboxyl carrier protein: BAS2371, BAS4089.
(S)-Methylmalonyl-CoA => (R)-Methylmalonyl-CoA. (R)-Methylmalonyl-CoA <=> (S)-Methylmalonyl-CoA (R02765, EC 5.1.99.1). Catalysed by methylmalonyl-CoA/ethylmalonyl-CoA epimerase: BAS1773.
Crotonoyl-CoA <=> (S)-3-Hydroxybutanoyl-CoA. (S)-3-Hydroxybutanoyl-CoA <=> Crotonoyl-CoA + H2O (R03026, EC 4.2.1.150). Catalysed by short-chain-enoyl-CoA hydratase: BAS2374.
(S)-3-Hydroxybutanoyl-CoA <=> Acetoacetyl-CoA. (S)-3-Hydroxybutanoyl-CoA + NAD+ <=> Acetoacetyl-CoA + NADH + H+ (R01975, EC 1.1.1.35). Catalysed by 3-hydroxyacyl-CoA dehydrogenase: BAS4877.
Acetoacetyl-CoA <=> Acetyl-CoA. 2 Acetyl-CoA <=> CoA + Acetoacetyl-CoA (R00238, EC 2.3.1.9). Catalysed by acetyl-CoA C-acetyltransferase: BAS3418, BAS3932, BAS5193.
Acetoacetyl-CoA <=> (R)-3-Hydroxybutanoyl-CoA. (R)-3-Hydroxybutanoyl-CoA + NADP+ <=> Acetoacetyl-CoA + NADPH + H+ (R01977, EC 1.1.1.36). Catalysed by acetoacetyl-CoA reductase: BAS1230.
(R)-3-Hydroxybutanoyl-CoA <=> Crotonoyl-CoA. (R)-3-Hydroxybutanoyl-CoA <=> Crotonoyl-CoA + H2O (R03027, EC 4.2.1.55). Catalysed by 3-hydroxybutyryl-CoA dehydratase: BAS1226, BAS1790.
(2S)-Ethylmalonyl-CoA <=> (2R)-Ethylmalonyl-CoA (R09979, EC 5.1.99.1). Catalysed by methylmalonyl-CoA/ethylmalonyl-CoA epimerase: BAS1773.
Hydrogen peroxide => Oxygen. 2 Hydrogen peroxide <=> Oxygen + 2 H2O (R00009, EC 1.11.1.6). Catalysed by catalase: BAS0803, BAS1076, BAS2816, BAS2940.
Glycine => L-Serine. 5,10-Methylenetetrahydrofolate + Glycine + H2O <=> Tetrahydrofolate + L-Serine (R00945, EC 2.1.2.1). Catalysed by glycine hydroxymethyltransferase: BAS5165.
(S)-Malate <=> Pyruvate. (S)-Malate + NAD+ <=> Pyruvate + CO2 + NADH + H+ (R00214, EC 1.1.1.38). Catalysed by malate dehydrogenase (oxaloacetate-decarboxylating): BAS0548, BAS1668, BAS2923, BAS4497.
Acetate => Acetyl-CoA. ATP + Acetate + CoA <=> AMP + Diphosphate + Acetyl-CoA (R00235, EC 6.2.1.1). Catalysed by acetyl-CoA synthetase: BAS2376, BAS4543, BAS4560.
Formate + Tetrahydrofolate => 10-Formyltetrahydrofolate. Tetrahydrofolate + Formate + ATP <=> ADP + Orthophosphate + 10-Formyltetrahydrofolate (R00943, EC 6.3.4.3). Catalysed by formate--tetrahydrofolate ligase: BAS1959.
10-Formyltetrahydrofolate => 5,10-Methenyltetrahydrofolate. 5,10-Methenyltetrahydrofolate + H2O <=> 10-Formyltetrahydrofolate + H+ (R01655, EC 3.5.4.9). Catalysed by methylenetetrahydrofolate dehydrogenase (NADP+) / methenyltetrahydrofolate cyclohydrolase: BAS4085.
5,10-Methenyltetrahydrofolate => 5,10-Methylenetetrahydrofolate. 5,10-Methylenetetrahydrofolate + NADP+ <=> 5,10-Methenyltetrahydrofolate + NADPH (R01220, EC 1.5.1.5). Catalysed by methylenetetrahydrofolate dehydrogenase (NADP+) / methenyltetrahydrofolate cyclohydrolase: BAS4085.
Propanoyl-CoA => Propenoyl-CoA. Electron-transferring flavoprotein + Propanoyl-CoA <=> Reduced electron-transferring flavoprotein + Propenoyl-CoA (R04432, EC 1.3.8.1). Catalysed by butyryl-CoA dehydrogenase: BAS5190.
3-Oxopropanoate => Acetyl-CoA. 3-Oxopropanoate + CoA + NAD+ <=> Acetyl-CoA + CO2 + NADH + H+ (R00705, EC 1.2.1.18, 1.2.1.27). Catalysed by malonate-semialdehyde dehydrogenase (acetylating) / methylmalonate-semialdehyde dehydrogenase: BAS2193, BAS2334.
3-Oxopropanoate => Acetyl-CoA. 3-Oxopropanoate + CoA + NADP+ <=> Acetyl-CoA + CO2 + NADPH + H+ (R00706, EC 1.2.1.18). Catalysed by malonate-semialdehyde dehydrogenase (acetylating) / methylmalonate-semialdehyde dehydrogenase: BAS2193, BAS2334.
2-Dehydro-3-deoxy-D-gluconate => 2-Dehydro-3-deoxy-6-phospho-D-gluconate. ATP + 2-Dehydro-3-deoxy-D-gluconate <=> ADP + 2-Dehydro-3-deoxy-6-phospho-D-gluconate (R01541, EC 2.7.1.45). Catalysed by 2-dehydro-3-deoxygluconokinase: BAS4737.
Glycerone => Glycerone phosphate. ATP + Glycerone <=> ADP + Glycerone phosphate (R01011, EC 2.7.1.29). Catalysed by triose/dihydroxyacetone kinase / FAD-AMP lyase (cyclizing): BAS0905, BAS0907.
Oxaloacetate => Phosphoenolpyruvate. ATP + Oxaloacetate <=> ADP + Phosphoenolpyruvate + CO2 (R00341, EC 4.1.1.49). Catalysed by phosphoenolpyruvate carboxykinase (ATP): BAS4661.
D-Ribose 5-phosphate <=> 5-Phospho-alpha-D-ribose 1-diphosphate. ATP + D-Ribose 5-phosphate <=> AMP + 5-Phospho-alpha-D-ribose 1-diphosphate (R01049, EC 2.7.6.1). Catalysed by ribose-phosphate pyrophosphokinase: BAS0049.
Pyruvate => Acetyl-CoA. Pyruvate + CoA + NAD+ <=> Acetyl-CoA + CO2 + NADH + H+ (R00209, EC 1.2.1.104). Catalysed by pyruvate dehydrogenase E1 component subunit alpha: BAS3883; pyruvate dehydrogenase E1 component subunit beta: BAS3882; dihydrolipoyl dehydrogenase: BAS2585, BAS3880, BAS4068; pyruvate dehydrogenase E2 component (dihydrolipoyllysine-residue acetyltransferase): BAS2586, BAS3881.
Butanoyl-CoA => Crotonoyl-CoA. Butanoyl-CoA + FAD <=> FADH2 + Crotonoyl-CoA (R01175, EC 1.3.8.1). Catalysed by butyryl-CoA dehydrogenase: BAS5190.
(S)-3-Hydroxybutanoyl-CoA <=> Acetoacetyl-CoA. (S)-3-Hydroxybutanoyl-CoA + NADP+ <=> Acetoacetyl-CoA + NADPH + H+ (R01976, EC 1.1.1.157). Catalysed by 3-hydroxybutyryl-CoA dehydrogenase: BAS5192.
D-Glyceraldehyde 3-phosphate => 3-Phospho-D-glycerate. D-Glyceraldehyde 3-phosphate + NADP+ + H2O <=> 3-Phospho-D-glycerate + NADPH + H+ (R01058, EC 1.2.1.9). Catalysed by glyceraldehyde-3-phosphate dehydrogenase (NADP+): BAS0808.
2-Oxoglutarate => Succinyl-CoA. 2-Oxoglutarate + CoA + NAD+ <=> Succinyl-CoA + CO2 + NADH + H+ (R08549, EC 1.2.1.105). Catalysed by 2-oxoglutarate dehydrogenase E1 component: BAS1177; dihydrolipoyl dehydrogenase: BAS2585, BAS3880, BAS4068; 2-oxoglutarate dehydrogenase E2 component (dihydrolipoamide succinyltransferase): BAS1176.
alpha-D-Glucose 6-phosphate <=> beta-D-Fructose 6-phosphate (R02740, EC 5.3.1.9). Catalysed by glucose-6-phosphate isomerase: BAS4767.
L-Serine => Ammonia + Pyruvate. L-Serine <=> Pyruvate + Ammonia (R00220, EC 4.3.1.17, 4.3.1.19). Catalysed by L-serine dehydratase: BAS3067, BAS3068, BAS4046, BAS4047; threonine dehydratase: BAS1718, BAS2297.
Formate => CO2. Formate + NAD+ <=> H+ + CO2 + NADH (R00519, EC 1.17.1.9). Catalysed by formate dehydrogenase major subunit: BAS0557, BAS3367.
D-Gluconic acid => 6-Phospho-D-gluconate. ATP + D-Gluconic acid <=> ADP + 6-Phospho-D-gluconate (R01737, EC 2.7.1.12). Catalysed by gluconokinase: BAS0164, BAS3177.
Formaldehyde => Formate. S-(Hydroxymethyl)glutathione + NAD+ <=> S-Formylglutathione + NADH + H+ (R06983, EC 1.1.1.284). Catalysed by S-(hydroxymethyl)glutathione dehydrogenase / alcohol dehydrogenase: BAS2912.
Formamide => Formate + Ammonia. Formamide + H2O <=> Formate + Ammonia (R00524, EC 3.5.1.49). Catalysed by formamidase: BAS3851.
Links beta-D-Glucose and D-Glucono-1,5-lactone. beta-D-Glucose + NAD+ <=> D-Glucono-1,5-lactone + NADH + H+ (R01520, EC 1.1.1.47). Catalysed by glucose 1-dehydrogenase: BAS4612.
Links beta-D-Glucose and D-Glucono-1,5-lactone. beta-D-Glucose + NADP+ <=> D-Glucono-1,5-lactone + NADPH + H+ (R01521, EC 1.1.1.47). Catalysed by glucose 1-dehydrogenase: BAS4612.

Modules complete in this genome
Cysteine biosynthesis, serine => cysteine (M00021)
Citrate cycle, first carbon oxidation, oxaloacetate => 2-oxoglutarate (M00010)
Citrate cycle, second carbon oxidation, 2-oxoglutarate => oxaloacetate (M00011)
Glyoxylate cycle (M00012)
Glycolysis, core module involving three-carbon compounds (M00002)
Pentose phosphate pathway (Pentose phosphate cycle) (M00004)
PRPP biosynthesis, ribose-5P => PRPP (M00005)
Pentose phosphate pathway, oxidative phase, glucose-6P => ribulose-5P (M00006)
Glycolysis (Embden-Meyerhof pathway), glucose => pyruvate (M00001)
Pentose phosphate pathway, non-oxidative phase, fructose-6P => ribose-5P (M00007)
Citrate cycle (TCA cycle, Krebs cycle) (M00009)
Glycine cleavage system (M00621)
Phosphate acetyltransferase-acetate kinase pathway, acetyl-CoA => acetate (M00579)
Pyruvate oxidation, pyruvate => acetyl-CoA (M00307)
Methylcitrate cycle (M00982)
